EMBL GEMs Sporobacter termitidis DSM 10068: Central Metabolism
Organism: Sporobacter termitidis DSM 10068
3 reactions and 5 genes.
The model file names no subsystems; reactions are grouped by the subsystem or pathway that their identifiers have in BiGG, VMH, KEGG or MetaCyc, so a group may be only a fragment of its pathway.

1. Isobutyryl-CoA mutase, EC 5.4.99.13
   Butanoyl-CoA ⇌ Isobutyryl-CoA  (cytosol)

2. 3-oxoacid CoA-transferase (Succinyl-CoA: acetoacetate), EC 2.8.3.5
   Acetoacetate + Succinyl-CoA → Acetoacetyl-CoA + Succinate  (cytosol)
   Genes: WP_073076336.1 or WP_073082766.1 or (WP_073076335.1 and WP_073076336.1) or (WP_073076336.1 and WP_073082766.1) or (WP_073080631.1 and WP_073082766.1)

3. Pyruvate,phosphate dikinase., EC 2.7.9.1
   ATP + Phosphate + Pyruvate → AMP + H+ + Phosphoenolpyruvate + Diphosphate  (cytosol)
   Genes: WP_073078830.1

Genes: WP_073076336.1, WP_073082766.1, WP_073076335.1, WP_073080631.1, WP_073078830.1